MetaCyc:2-carboxy-1,4-naphthoquinol biosynthesis in an organism or community that the file does not name
Subsystem of Model Exported from COBRA Toolbox (emilpaulitz/PCM), a genome-scale metabolic model of an organism or community that the file does not name. It holds 11 reactions and 4 genes.

1. chorismate hydroxymutase (R01717_EXP_1), EC 5.4.4.2
   2 H+, proton + Chorismate + 2.85024 prot_Q9M9V6 → Isochorismate  (chloroplast)
   Genes: At1g18870

2. chorismate hydroxymutase (reversible) (R01717_REV_EXP_1), EC 5.4.4.2
   Isochorismate + 9.62747 prot_Q9M9V6 → 2 H+, proton + Chorismate  (chloroplast)
   Genes: At1g18870

3. chorismate hydroxymutase (R01717_EXP_2), EC 5.4.4.2
   2 H+, proton + Chorismate + 2.85887 prot_Q9S7H8 → Isochorismate  (chloroplast)
   Genes: At1g74710

4. chorismate hydroxymutase (reversible) (R01717_REV_EXP_2), EC 5.4.4.2
   Isochorismate + 9.65664 prot_Q9S7H8 → 2 H+, proton + Chorismate  (chloroplast)
   Genes: At1g74710

5. O-succinylbenzoate:CoA ligase (AMP-forming) (R04030), EC 6.2.1.26
   Adenosine 5-triphosphate + 3 H+, proton + 2-Succinylbenzoate + CoA + 6.56457 prot_Q8VYJ1 → Adenosine 5-monophosphate + Diphosphate, Pyrophosphate + 2-Succinylbenzoyl-CoA  (chloroplast)
   Genes: At1g30520
   Note: Imported from aragem model, gpr from Uniprot

6. 4-(2-carboxyphenyl)-4-oxobutanoyl-CoA dehydratase (cyclizing) (R07263), EC 4.1.3.36
   2-Succinylbenzoyl-CoA + 0.447034 prot_standard → H2O, water + 1,4-Dihydroxy-2-naphthoyl-CoA  (chloroplast)
   Note: Evidence and GPR from Uniprot or BRENDA

7. 1,4-dihydroxy-2-naphthoyl-CoA hydrolase (R07262), EC 3.1.2.28
   H2O, water + 1,4-Dihydroxy-2-naphthoyl-CoA + 0.447034 prot_standard → 4 H+, proton + 1,4-Dihydroxy-2-naphthoate + CoA  (chloroplast)

8. 1,4-dihydroxy-2-naphthoyl-CoA hydrolase (reversible) (R07262_REV), EC 3.1.2.28
   4 H+, proton + 1,4-Dihydroxy-2-naphthoate + CoA + 0.447034 prot_standard → H2O, water + 1,4-Dihydroxy-2-naphthoyl-CoA  (chloroplast)

9. 2-succinyl-5-enolpyruvyl-6-hydroxy-3-cyclohexene-1-carboxylate synthase (R08165), EC 2.2.1.9
   alpha-Ketoglutarate, 2-Oxoglutarate + 2 H+, proton + Isochorismate + 1056.57 prot_Q15KI9 → 2-Succinyl-5-enolpyruvyl-6-hydroxy-3-cyclohexene-1-carboxylate + CO2, carbon dioxide  (chloroplast)
   Genes: At1g68890/At1g68900
   Note: Imported from aragem model, gpr from Uniprot

10. 2-succinyl-6-hydroxy-2,4-cyclohexadiene-1-carboxylate synthase (R08166), EC 4.2.99.20
   2-Succinyl-5-enolpyruvyl-6-hydroxy-3-cyclohexene-1-carboxylate + 0.316337 prot_Q15KI9 → Pyruvate + H+, proton + (1R,6R)-6-Hydroxy-2-succinylcyclohexa-2,4-diene-1-carboxylate  (chloroplast)
   Genes: At1g68890/At1g68900
   Note: Imported from aragem model, gpr from Uniprot

11. (1R,6R)-6-hydroxy-2-succinylcyclohexa-2,4-diene-1-carboxylate hydrolyase (2-succinylbenzoate-forming) (R04031), EC 4.2.1.113
   (1R,6R)-6-Hydroxy-2-succinylcyclohexa-2,4-diene-1-carboxylate + 0.433019 prot_Q15KI9 → H2O, water + 2-Succinylbenzoate  (chloroplast)
   Genes: At1g68890/At1g68900
   Note: Imported from aragem model, gpr from Uniprot

Genes: At1g18870, At1g74710, At1g30520, At1g68890/At1g68900